One subsystem of blankName (SysBioChalmers/Yarrowia_Multifactor), a genome-scale metabolic model of Yarrowia lipolytica CLIB122: 54 reactions and 18 genes.

reaction | equation | compartment | EC | gene rule | PMID
squalene epoxidase (NAD) | H+_p+1 [endoplasmic reticulum] + oxygen [endoplasmic reticulum] + NADH [endoplasmic reticulum] + squalene [endoplasmic reticulum] + 10.714 prot_Q6C5R8 [cytoplasm] -> H2O [endoplasmic reticulum] + (S)-2,3-epoxysqualene [endoplasmic reticulum] + NAD [endoplasmic reticulum] | several | - | YALI0E15730g | - Closed in the default model.
squalene epoxidase (NADP) | H+_p+1 [endoplasmic reticulum] + NADPH [endoplasmic reticulum] + oxygen [endoplasmic reticulum] + squalene [endoplasmic reticulum] + 10.714 prot_Q6C5R8 [cytoplasm] -> NADP(+) [endoplasmic reticulum] + H2O [endoplasmic reticulum] + (S)-2,3-epoxysqualene [endoplasmic reticulum] | several | - | YALI0E15730g | -
C-s24 sterol reductase | H+_p+1 [endoplasmic reticulum] + NADPH [endoplasmic reticulum] + ergosta-5,7,22,24(28)-tetraen-3beta-ol [endoplasmic reticulum] + 10.9904 prot_Q6C8J1 [cytoplasm] -> NADP(+) [endoplasmic reticulum] + ergosterol [endoplasmic reticulum] | several | - | YALI0D19206g | -
ergosteryl ester hydrolase (16:1), lipid particle | ergosteryl palmitoleate [lipid particle] + H2O [lipid particle] + 5.42952 prot_Q6C3U6 [cytoplasm] -> ergosterol [lipid particle] + H+_p+1 [lipid particle] + palmitoleate [lipid particle] | several | - | YALI0E32035g | -
ergosteryl ester hydrolase (16:1), lipid particle | ergosteryl palmitoleate [lipid particle] + H2O [lipid particle] + 7.07434 prot_Q6C7I7 [cytoplasm] -> ergosterol [lipid particle] + H+_p+1 [lipid particle] + palmitoleate [lipid particle] | several | - | YALI0E00528g | -
ergosteryl ester hydrolase (18:1), lipid particle | H2O [lipid particle] + ergosteryl oleate [lipid particle] + 5.39931 prot_Q6C3U6 [cytoplasm] -> ergosterol [lipid particle] + H+_p+1 [lipid particle] + oleate [lipid particle] | several | - | YALI0E32035g | -
ergosteryl ester hydrolase (18:1), lipid particle | H2O [lipid particle] + ergosteryl oleate [lipid particle] + 7.04632 prot_Q6C7I7 [cytoplasm] -> ergosterol [lipid particle] + H+_p+1 [lipid particle] + oleate [lipid particle] | several | - | YALI0E00528g | -
episteryl ester hydrolase (16:1), lipid particle | H2O [lipid particle] + episteryl palmitoleate [lipid particle] + 7.05215 prot_Q6C7I7 [cytoplasm] -> H+_p+1 [lipid particle] + palmitoleate [lipid particle] + episterol [lipid particle] | several | - | YALI0E00528g | -
episteryl ester hydrolase (18:1), lipid particle | H2O [lipid particle] + episteryl oleate [lipid particle] + 7.00394 prot_Q6C7I7 [cytoplasm] -> H+_p+1 [lipid particle] + oleate [lipid particle] + episterol [lipid particle] | several | - | YALI0E00528g | -
fecosteryl ester hydrolase (16:1), lipid particle | H2O [lipid particle] + fecosteryl palmitoleate [lipid particle] + 7.10695 prot_Q6C7I7 [cytoplasm] -> H+_p+1 [lipid particle] + palmitoleate [lipid particle] + fecosterol [lipid particle] | several | - | YALI0E00528g | -
fecosteryl ester hydrolase (18:1), lipid particle | H2O [lipid particle] + fecosteryl oleate [lipid particle] + 7.07774 prot_Q6C7I7 [cytoplasm] -> H+_p+1 [lipid particle] + oleate [lipid particle] + fecosterol [lipid particle] | several | - | YALI0E00528g | -
lanosteryl ester hydrolase (16:1), lipid particle | H2O [lipid particle] + lanosteryl palmitoleate [lipid particle] + 7.42444 prot_Q6C7I7 [cytoplasm] -> H+_p+1 [lipid particle] + palmitoleate [lipid particle] + lanosterol [lipid particle] | several | - | YALI0E00528g | -
lanosteryl ester hydrolase (18:1), lipid particle | H2O [lipid particle] + lanosteryl oleate [lipid particle] + 7.35896 prot_Q6C7I7 [cytoplasm] -> H+_p+1 [lipid particle] + oleate [lipid particle] + lanosterol [lipid particle] | several | - | YALI0E00528g | -
zymosteryl ester hydrolase (16:1), lipid particle | H2O [lipid particle] + zymosteryl palmitoleate [lipid particle] + 6.96776 prot_Q6C7I7 [cytoplasm] -> H+_p+1 [lipid particle] + palmitoleate [lipid particle] + zymosterol [lipid particle] | several | - | YALI0E00528g | -
zymosteryl ester hydrolase (18:1), lipid particle | H2O [lipid particle] + zymosteryl oleate [lipid particle] + 6.94504 prot_Q6C7I7 [cytoplasm] -> H+_p+1 [lipid particle] + oleate [lipid particle] + zymosterol [lipid particle] | several | - | YALI0E00528g | -
zymosteryl ester hydrolase (16:1), cell envelope | H2O [cell envelope] + zymosteryl palmitoleate [cell envelope] + 6.96776 prot_Q6C7I7 [cytoplasm] -> zymosterol [cell envelope] + palmitoleate [cell envelope] + H+_p+1 [cell envelope] | several | - | YALI0E00528g | -
zymosteryl ester hydrolase (18:1), cell envelope | H2O [cell envelope] + zymosteryl oleate [cell envelope] + 6.94504 prot_Q6C7I7 [cytoplasm] -> zymosterol [cell envelope] + oleate [cell envelope] + H+_p+1 [cell envelope] | several | - | YALI0E00528g | -
lanosterol synthase | (S)-2,3-epoxysqualene + 0.782979 prot_Q6C2X2 -> lanosterol | cytoplasm | - | YALI0F04378g | -
cytochrome P450 lanosterol 14-alpha-demethylase (NADP) | 2 H+_p+1 + 3 oxygen + 3 NADPH + lanosterol + 1.81189 prot_F2Z6C9 + 1.33843 prot_Q6CFP4 -> 4 H2O + formate + 4,4-dimethyl-5alpha-cholesta-8,14,24-trien-3beta-ol + 3 NADP(+) | cytoplasm | - | YALI0D04422g and YALI0B05126g | -
C-14 sterol reductase | H+_p+1 + 4,4-dimethyl-5alpha-cholesta-8,14,24-trien-3beta-ol + NADPH + 0.808975 prot_Q6CDK2 -> 14-demethyllanosterol + NADP(+) | cytoplasm | - | YALI0B23298g | -
C-4 sterol methyl oxidase (4,4-dimethylzymosterol) | 3 H+_p+1 + 3 oxygen + 14-demethyllanosterol + 3 NADPH + 0.713969 prot_Q6C231 -> 4 H2O + 4beta-methylzymosterol-4alpha-carboxylic acid + 3 NADP(+) | cytoplasm | - | YALI0F11297g | -
C-3 sterol dehydrogenase (4-methylzymosterol) | 4beta-methylzymosterol-4alpha-carboxylic acid + NADP(+) + 9.84722 prot_Q6CB38 -> H+_p+1 + 3-dehydro-4-methylzymosterol + NADPH + CO2 | cytoplasm | - | YALI0C22165g | -
squalene synthase | H+_p+1 + NADPH + 2 farnesyl diphosphate + 4.30513 prot_Q9Y753 -> 2 diphosphate + NADP(+) + squalene | cytoplasm | - | YALI0A10076g | -
C-3 sterol dehydrogenase | zymosterol intermediate 1c + NADP(+) + 14.4899 prot_Q6CB38 -> H+_p+1 + zymosterol intermediate 2 + NADPH + CO2 | cytoplasm | - | YALI0C22165g | -
C-22 sterol desaturase (NADP) | H+_p+1 + oxygen + ergosta-5,7,24(28)-trien-3beta-ol + NADPH + 11.5831 prot_Q6CGM4 -> 2 H2O + ergosta-5,7,22,24(28)-tetraen-3beta-ol + NADP(+) | cytoplasm | - | YALI0A18062g | -
C-3 sterol keto reductase (4-methylzymosterol) | H+_p+1 + 3-dehydro-4-methylzymosterol + NADPH + 0.779469 prot_Q6CE88 -> 4alpha-methylzymosterol + NADP(+) | cytoplasm | - | YALI0B17644g | -
C-4 methyl sterol oxidase | H+_p+1 + oxygen + 4alpha-methylzymosterol + NADPH + 0.713969 prot_Q6C231 -> H2O + zymosterol intermediate 1a + NADP(+) | cytoplasm | - | YALI0F11297g | -
C-4 methyl sterol oxidase | H+_p+1 + oxygen + zymosterol intermediate 1a + NADPH + 0.713969 prot_Q6C231 -> 2 H2O + zymosterol intermediate 1b + NADP(+) | cytoplasm | - | YALI0F11297g | -
C-4 methyl sterol oxidase | H+_p+1 + oxygen + zymosterol intermediate 1b + NADPH + 0.713969 prot_Q6C231 -> H2O + zymosterol intermediate 1c + NADP(+) | cytoplasm | - | YALI0F11297g | -
C-3 sterol keto reductase (zymosterol) | H+_p+1 + zymosterol intermediate 2 + NADPH + 0.779469 prot_Q6CE88 -> zymosterol + NADP(+) | cytoplasm | - | YALI0B17644g | -
S-adenosyl-methionine delta-24-sterol-c-methyltransferase | S-adenosyl-L-methionine + zymosterol + 14.1062 prot_Q6C2D9 -> H+_p+1 + S-adenosyl-L-homocysteine + fecosterol | cytoplasm | - | YALI0F08701g | -
C-5 sterol desaturase | H+_p+1 + oxygen + episterol + NADPH + 8.87842 prot_Q6C8C2 -> 2 H2O + ergosta-5,7,24(28)-trien-3beta-ol + NADP(+) | cytoplasm | - | YALI0D20878g | -
C-8 sterol isomerase | fecosterol + 0.976027 prot_Q6CEA6 -> episterol | cytoplasm | - | YALI0B17204g | -
C-8 sterol isomerase | fecosterol + 4.02243 prot_Q6C3U4 -> episterol | cytoplasm | - | YALI0E32065g | -
acyl-CoA:sterol acyltransferase (oleoyl-CoA:episterol), ER membrane | oleoyl-CoA [endoplasmic reticulum membrane] + episterol [endoplasmic reticulum membrane] + 0.138889 prot_Q6C2M6 [cytoplasm] -> CoA [endoplasmic reticulum membrane] + episteryl oleate [endoplasmic reticulum membrane] | several | - | YALI0F06578g | -
acyl-CoA:sterol acyltransferase (oleoyl-CoA:episterol), ER membrane (reversible) | CoA [endoplasmic reticulum membrane] + episteryl oleate [endoplasmic reticulum membrane] + 0.0531945 prot_Q6C2M6 [cytoplasm] -> oleoyl-CoA [endoplasmic reticulum membrane] + episterol [endoplasmic reticulum membrane] | several | - | YALI0F06578g | -
acyl-CoA:sterol acyltransferase (oleoyl-CoA:ergosterol), ER membrane | oleoyl-CoA [endoplasmic reticulum membrane] + ergosterol [endoplasmic reticulum membrane] + 0.138889 prot_Q6C2M6 [cytoplasm] -> CoA [endoplasmic reticulum membrane] + ergosteryl oleate [endoplasmic reticulum membrane] | several | - | YALI0F06578g | -
acyl-CoA:sterol acyltransferase (oleoyl-CoA:ergosterol), ER membrane (reversible) | CoA [endoplasmic reticulum membrane] + ergosteryl oleate [endoplasmic reticulum membrane] + 0.0531945 prot_Q6C2M6 [cytoplasm] -> oleoyl-CoA [endoplasmic reticulum membrane] + ergosterol [endoplasmic reticulum membrane] | several | - | YALI0F06578g | -
acyl-CoA:sterol acyltransferase (oleoyl-CoA:fecosterol), ER membrane | oleoyl-CoA [endoplasmic reticulum membrane] + fecosterol [endoplasmic reticulum membrane] + 0.138889 prot_Q6C2M6 [cytoplasm] -> CoA [endoplasmic reticulum membrane] + fecosteryl oleate [endoplasmic reticulum membrane] | several | - | YALI0F06578g | -
acyl-CoA:sterol acyltransferase (oleoyl-CoA:fecosterol), ER membrane (reversible) | CoA [endoplasmic reticulum membrane] + fecosteryl oleate [endoplasmic reticulum membrane] + 0.0531945 prot_Q6C2M6 [cytoplasm] -> oleoyl-CoA [endoplasmic reticulum membrane] + fecosterol [endoplasmic reticulum membrane] | several | - | YALI0F06578g | -
acyl-CoA:sterol acyltransferase (oleoyl-CoA:lanosterol), ER membrane | oleoyl-CoA [endoplasmic reticulum membrane] + lanosterol [endoplasmic reticulum membrane] + 0.138889 prot_Q6C2M6 [cytoplasm] -> CoA [endoplasmic reticulum membrane] + lanosteryl oleate [endoplasmic reticulum membrane] | several | - | YALI0F06578g | -
acyl-CoA:sterol acyltransferase (oleoyl-CoA:lanosterol), ER membrane (reversible) | CoA [endoplasmic reticulum membrane] + lanosteryl oleate [endoplasmic reticulum membrane] + 0.0531945 prot_Q6C2M6 [cytoplasm] -> oleoyl-CoA [endoplasmic reticulum membrane] + lanosterol [endoplasmic reticulum membrane] | several | - | YALI0F06578g | -
acyl-CoA:sterol acyltransferase (oleoyl-CoA:zymosterol), ER membrane | oleoyl-CoA [endoplasmic reticulum membrane] + zymosterol [endoplasmic reticulum membrane] + 0.138889 prot_Q6C2M6 [cytoplasm] -> CoA [endoplasmic reticulum membrane] + zymosteryl oleate [endoplasmic reticulum membrane] | several | - | YALI0F06578g | -
acyl-CoA:sterol acyltransferase (oleoyl-CoA:zymosterol), ER membrane (reversible) | CoA [endoplasmic reticulum membrane] + zymosteryl oleate [endoplasmic reticulum membrane] + 0.0531945 prot_Q6C2M6 [cytoplasm] -> oleoyl-CoA [endoplasmic reticulum membrane] + zymosterol [endoplasmic reticulum membrane] | several | - | YALI0F06578g | -
acyl-CoA:sterol acyltransferase (palmitoleoyl-CoA:zymosterol), ER membrane | zymosterol [endoplasmic reticulum membrane] + palmitoleoyl-CoA [endoplasmic reticulum membrane] + 0.134684 prot_Q6C2M6 [cytoplasm] -> CoA [endoplasmic reticulum membrane] + zymosteryl palmitoleate [endoplasmic reticulum membrane] | several | - | YALI0F06578g | -
acyl-CoA:sterol acyltransferase (palmitoleoyl-CoA:zymosterol), ER membrane (reversible) | CoA [endoplasmic reticulum membrane] + zymosteryl palmitoleate [endoplasmic reticulum membrane] + 0.0531945 prot_Q6C2M6 [cytoplasm] -> zymosterol [endoplasmic reticulum membrane] + palmitoleoyl-CoA [endoplasmic reticulum membrane] | several | - | YALI0F06578g | -
acyl-CoA:sterol acyltransferase (palmitoleoyl-CoA:episterol), ER membrane | episterol [endoplasmic reticulum membrane] + palmitoleoyl-CoA [endoplasmic reticulum membrane] + 0.134684 prot_Q6C2M6 [cytoplasm] -> CoA [endoplasmic reticulum membrane] + episteryl palmitoleate [endoplasmic reticulum membrane] | several | - | YALI0F06578g | -
acyl-CoA:sterol acyltransferase (palmitoleoyl-CoA:episterol), ER membrane (reversible) | CoA [endoplasmic reticulum membrane] + episteryl palmitoleate [endoplasmic reticulum membrane] + 0.0531945 prot_Q6C2M6 [cytoplasm] -> episterol [endoplasmic reticulum membrane] + palmitoleoyl-CoA [endoplasmic reticulum membrane] | several | - | YALI0F06578g | -
acyl-CoA:sterol acyltransferase (palmitoleoyl-CoA:ergosterol), ER membrane | ergosterol [endoplasmic reticulum membrane] + palmitoleoyl-CoA [endoplasmic reticulum membrane] + 0.134684 prot_Q6C2M6 [cytoplasm] -> CoA [endoplasmic reticulum membrane] + ergosteryl palmitoleate [endoplasmic reticulum membrane] | several | - | YALI0F06578g | -
acyl-CoA:sterol acyltransferase (palmitoleoyl-CoA:ergosterol), ER membrane (reversible) | CoA [endoplasmic reticulum membrane] + ergosteryl palmitoleate [endoplasmic reticulum membrane] + 0.0531945 prot_Q6C2M6 [cytoplasm] -> ergosterol [endoplasmic reticulum membrane] + palmitoleoyl-CoA [endoplasmic reticulum membrane] | several | - | YALI0F06578g | -
acyl-CoA:sterol acyltransferase (palmitoleoyl-CoA:fecosterol), ER membrane | fecosterol [endoplasmic reticulum membrane] + palmitoleoyl-CoA [endoplasmic reticulum membrane] + 0.134684 prot_Q6C2M6 [cytoplasm] -> CoA [endoplasmic reticulum membrane] + fecosteryl palmitoleate [endoplasmic reticulum membrane] | several | - | YALI0F06578g | -
acyl-CoA:sterol acyltransferase (palmitoleoyl-CoA:fecosterol), ER membrane (reversible) | CoA [endoplasmic reticulum membrane] + fecosteryl palmitoleate [endoplasmic reticulum membrane] + 0.0531945 prot_Q6C2M6 [cytoplasm] -> fecosterol [endoplasmic reticulum membrane] + palmitoleoyl-CoA [endoplasmic reticulum membrane] | several | - | YALI0F06578g | -
acyl-CoA:sterol acyltransferase (palmitoleoyl-CoA:lanosterol), ER membrane | lanosterol [endoplasmic reticulum membrane] + palmitoleoyl-CoA [endoplasmic reticulum membrane] + 0.134684 prot_Q6C2M6 [cytoplasm] -> CoA [endoplasmic reticulum membrane] + lanosteryl palmitoleate [endoplasmic reticulum membrane] | several | - | YALI0F06578g | -
acyl-CoA:sterol acyltransferase (palmitoleoyl-CoA:lanosterol), ER membrane (reversible) | CoA [endoplasmic reticulum membrane] + lanosteryl palmitoleate [endoplasmic reticulum membrane] + 0.0531945 prot_Q6C2M6 [cytoplasm] -> lanosterol [endoplasmic reticulum membrane] + palmitoleoyl-CoA [endoplasmic reticulum membrane] | several | - | YALI0F06578g | -

Genes: YALI0E15730g, YALI0A10076g, YALI0F06578g, YALI0B23298g, YALI0A18062g, YALI0C22165g, YALI0B17644g, YALI0F11297g, YALI0D20878g, YALI0B17204g, YALI0E32065g, YALI0D19206g, YALI0D04422g, YALI0B05126g, YALI0E32035g, YALI0E00528g, YALI0F04378g, YALI0F08701g

Subsystem: Steroid biosynthesis